One subsystem of 1263029.0 (lanl/friendlyNets), a genome-scale metabolic model of Firmicutes bacterium CAG:552: 4 reactions and 1 gene.
The model file names no subsystems; reactions are grouped by the subsystem or pathway that their identifiers have in BiGG, VMH, KEGG or MetaCyc, so a group may be only a fragment of its pathway.

- Glycerophosphocholine + H2O => Choline + H+ + Glycerol-3-phosphate in the cytosol. sn-Glycero-3-phosphocholine glycerophosphohydrolase (EC 3.1.4.2, 3.1.4.46), encoded by CDB26103.1.
- CMP + 2 H+ + Glycerol-3-phosphate => H2O + CDPglycerol in the cytosol. CDPglycerol phosphoglycerohydrolase (EC 3.6.1.16), no gene assigned.
- H2O + Glycerophosphoethanolamine => Aminoethanol + H+ + Glycerol-3-phosphate in the cytosol. sn-Glycero-3-phosphoethanolamine glycerophosphohydrolase (EC 3.1.4.2, 3.1.4.46), encoded by CDB26103.1.
- NADPH + H+ + Glycerone-phosphate => NADP + Glycerol-3-phosphate in the cytosol. sn-Glycerol-3-phosphate:NADP+ 2-oxidoreductase (EC 1.1.1.94), no gene assigned.

Subsystem: Glycerophospholipid metabolism